Lactobacillus plantarum strain Nizo2776 (Tjmoutinho/Lactobacillus): Pentose and glucuronate interconversions
Organism: Lactiplantibacillus plantarum
9 reactions and 12 genes.
The model file names no subsystems; reactions are grouped by the subsystem or pathway that their identifiers have in BiGG, VMH, KEGG or MetaCyc, so a group may be only a fragment of its pathway.

- NAD + Xylitol <=> NADH + H+ + D-Lyxulose in the cytosol. Xylitol:NAD+ 2-oxidoreductase (D-xylulose-forming) (EC 1.1.1.9), encoded by 1590_._210_._peg_._3184.
- Xylose <=> D-Lyxulose in the cytosol. D-xylose aldose-ketose-isomerase (EC 5.3.1.5), encoded by 1590_._210_._peg_._1319.
- ATP + D-Ribulose <=> ADP + H+ + D-Ribulose5-phosphate in the cytosol. ATP:D-ribulose 5-phosphotransferase (EC 2.7.1.16, 2.7.1.47), encoded by 1590_._210_._peg_._1512.
- UTP + Glucose-1-phosphate <=> PPi + UDP-glucose in the cytosol. UTP:alpha-D-glucose-1-phosphate uridylyltransferase (EC 2.7.7.9), encoded by 1590_._210_._peg_._2200.
- NAD + 2-keto-3-deoxygluconate <=> NADH + H+ + 2,5-Diketo-3-deoxy-D-gluconate in the cytosol. 2-Dehydro-3-deoxy-D-gluconate:NAD+ 5-oxidoreductase (EC 1.1.1.125, 1.1.1.127), encoded by 1590_._210_._peg_._1357 or 1590_._210_._peg_._1357.
- L-ribulose-5-phosphate <=> L-Xylulose 5-phosphate in the cytosol. L-ribulose-5-phosphate 3-epimerase (EC 5.-.-.-, 5.1.3.1, 5.1.3.22), encoded by 1590_._210_._peg_._1210 or 1590_._210_._peg_._1371 or 1590_._210_._peg_._199.
- NADP + L-Lyxitol <=> NADPH + H+ + L-Arabinose in the cytosol. L-Arabitol:NADP+ 1-oxidoreductase (EC 1.1.1.21), encoded by 1590_._210_._peg_._1535 or 1590_._210_._peg_._2426.
- L-Arabinose <=> L-Ribulose in the cytosol. L-Arabinose aldose-ketose-isomerase (EC 5.3.1.4), encoded by 1590_._210_._peg_._1050.
- L-Xylulose 1-phosphate <=> Glycerone-phosphate + Glycolaldehyde in the cytosol. L-xylulose 1-phosphate glycolaldehyde-lyase (glycerone-phosphate-forming) (EC 4.1.2.19), encoded by 1590_._210_._peg_._2753.

Genes: 1590_._210_._peg_._3184, 1590_._210_._peg_._1512, 1590_._210_._peg_._1050, 1590_._210_._peg_._1319, 1590_._210_._peg_._2200, 1590_._210_._peg_._1357, 1590_._210_._peg_._1210, 1590_._210_._peg_._1371, 1590_._210_._peg_._199, 1590_._210_._peg_._1535, 1590_._210_._peg_._2426, 1590_._210_._peg_._2753